One subsystem of EMBL GEMs Escherichia coli UMN026, a genome-scale metabolic model of Escherichia coli UMN026: 272 reactions and 17 genes (part 1 of 2).
The model file names no subsystems; reactions are grouped by the subsystem or pathway that their identifiers have in BiGG, VMH, KEGG or MetaCyc, so a group may be only a fragment of its pathway.

1. (R)-Propane-1,2-diol transport via diffusion (extracellular to periplasm)
   (R)-Propane-1,2-diol [extracellular space] <=> (R)-Propane-1,2-diol [periplasm]
   Genes: YP_002411076.1 or YP_002411367.1 or YP_002411876.1 or YP_002412385.1 or YP_002412976.2 or YP_002413264.1

2. (S)-Propane-1,2-diol transport via diffusion (extracellular to periplasm)
   (S)-Propane-1,2-diol [extracellular space] <=> (S)-Propane-1,2-diol [periplasm]
   Genes: YP_002411076.1 or YP_002411367.1 or YP_002411876.1 or YP_002412385.1 or YP_002412976.2 or YP_002413264.1

3. 23cAMP transport via diffusion (extracellular to periplasm)
   2',3'-Cyclic AMP [extracellular space] <=> 2',3'-Cyclic AMP [periplasm]
   Genes: YP_002411076.1 or YP_002411367.1 or YP_002411876.1 or YP_002412385.1 or YP_002412976.2 or YP_002413264.1

4. 23cCMP transport via diffusion (extracellular to periplasm)
   2',3'-Cyclic CMP [extracellular space] <=> 2',3'-Cyclic CMP [periplasm]
   Genes: YP_002411076.1 or YP_002411367.1 or YP_002411876.1 or YP_002412385.1 or YP_002412976.2 or YP_002413264.1

5. 23cGMP transport via diffusion (extracellular to periplasm)
   2',3'-Cyclic GMP [extracellular space] <=> 2',3'-Cyclic GMP [periplasm]
   Genes: YP_002411076.1 or YP_002411367.1 or YP_002411876.1 or YP_002412385.1 or YP_002412976.2 or YP_002413264.1

6. 23cUMP transport via diffusion (extracellular to periplasm)
   2',3'-Cyclic UMP [extracellular space] <=> 2',3'-Cyclic UMP [periplasm]
   Genes: YP_002411076.1 or YP_002411367.1 or YP_002411876.1 or YP_002412385.1 or YP_002412976.2 or YP_002413264.1

7. 2,3-diaminopropionate transport via diffusion
   2,3-diaminopropionate [extracellular space] <=> 2,3-diaminopropionate [periplasm]
   Genes: YP_002411076.1 or YP_002411367.1 or YP_002411876.1 or YP_002412385.1 or YP_002412976.2 or YP_002413264.1

8. Meso-2,6-Diaminoheptanedioate transport via diffusion (extracellular to periplasm)
   Meso-2,6-Diaminoheptanedioate [extracellular space] <=> Meso-2,6-Diaminoheptanedioate [periplasm]
   Genes: YP_002411076.1 or YP_002411367.1 or YP_002411876.1 or YP_002412385.1 or YP_002412976.2 or YP_002413264.1

9. D Glycerate 2 phosphate transport via diffusion extracellular to periplasm
   D-Glycerate 2-phosphate [extracellular space] <=> D-Glycerate 2-phosphate [periplasm]
   Genes: YP_002411076.1 or YP_002411195.1 or YP_002411367.1 or YP_002412198.1 or YP_002412385.1 or YP_002412976.2 or YP_002413264.1

10. Dihydroxyphenylacetaldehyde transport via diffusion (extracellular to periplasm)
   3,4-Dihydroxyphenylacetaldehyde [extracellular space] <=> 3,4-Dihydroxyphenylacetaldehyde [periplasm]
   Genes: YP_002411076.1 or YP_002411367.1 or YP_002411876.1 or YP_002412385.1 or YP_002412976.2 or YP_002413264.1

11. 3AMP transport via diffusion (extracellular to periplasm)
   3'-AMP [extracellular space] <=> 3'-AMP [periplasm]
   Genes: YP_002411076.1 or YP_002411367.1 or YP_002411876.1 or YP_002412385.1 or YP_002412976.2 or YP_002413264.1

12. 3CMP transport via diffusion (extracellular to periplasm)
   3'-cmp [extracellular space] <=> 3'-cmp [periplasm]
   Genes: YP_002411076.1 or YP_002411367.1 or YP_002411876.1 or YP_002412385.1 or YP_002412976.2 or YP_002413264.1

13. 3GMP transport via diffusion (extracellular to periplasm)
   3'-GMP [extracellular space] <=> 3'-GMP [periplasm]
   Genes: YP_002411076.1 or YP_002411367.1 or YP_002411876.1 or YP_002412385.1 or YP_002412976.2 or YP_002413264.1

14. 3 hydroxyphenylacetic acid transport via diffusion extracellular to periplasm
   3 Hydroxyphenylacetic acid [extracellular space] <=> 3 Hydroxyphenylacetic acid [periplasm]
   Genes: YP_002411076.1 or YP_002411195.1 or YP_002411367.1 or YP_002411876.1 or YP_002412198.1 or YP_002412385.1 or YP_002412643.1 or YP_002412976.2 or YP_002413264.1

15. 3-hydroxypropionate transport via diffusion (extracellular to periplasm)
   3-Hydroxypropanoate [extracellular space] <=> 3-Hydroxypropanoate [periplasm]
   Genes: YP_002411076.1 or YP_002411367.1 or YP_002411876.1 or YP_002412385.1 or YP_002412976.2 or YP_002413264.1

16. LalaDgluMdap (tripeptide) transport via diffusion (extracellular to periplasm)
   L-alanine-D-glutamate-meso-2,6-diaminoheptanedioate [extracellular space] <=> L-alanine-D-glutamate-meso-2,6-diaminoheptanedioate [periplasm]
   Genes: YP_002411076.1 or YP_002411367.1 or YP_002411876.1 or YP_002412385.1 or YP_002412976.2 or YP_002413264.1

17. 3 Phospho D glycerate transport via diffusion extracellular to periplasm
   3-Phospho-D-glycerate [extracellular space] <=> 3-Phospho-D-glycerate [periplasm]
   Genes: YP_002411076.1 or YP_002411195.1 or YP_002411367.1 or YP_002412198.1 or YP_002412385.1 or YP_002412976.2 or YP_002413264.1

18. 3UMP transport via diffusion (extracellular to periplasm)
   3'-UMP [extracellular space] <=> 3'-UMP [periplasm]
   Genes: YP_002411076.1 or YP_002411367.1 or YP_002411876.1 or YP_002412385.1 or YP_002412976.2 or YP_002413264.1

19. 4-hydroxyphenylacetaldehyde transport via diffusion (extracellular to periplasm)
   4-Hydroxyphenylacetaldehyde [extracellular space] <=> 4-Hydroxyphenylacetaldehyde [periplasm]
   Genes: YP_002411076.1 or YP_002411367.1 or YP_002411876.1 or YP_002412385.1 or YP_002412976.2 or YP_002413264.1

20. LalaDgluMdapDala (pentapeptide) transport via diffusion (extracellular to periplasm)
   L-alanine-D-glutamate-meso-2,6-diaminoheptanedioate-D-alanine [extracellular space] <=> L-alanine-D-glutamate-meso-2,6-diaminoheptanedioate-D-alanine [periplasm]
   Genes: YP_002411076.1 or YP_002411367.1 or YP_002411876.1 or YP_002412385.1 or YP_002412976.2 or YP_002413264.1

21. 5-Dehydro-D-gluconate transport via diffusion (extracellular to periplasm)
   5-Dehydro-D-gluconate [extracellular space] <=> 5-Dehydro-D-gluconate [periplasm]
   Genes: YP_002411076.1 or YP_002411367.1 or YP_002411876.1 or YP_002412385.1 or YP_002412976.2 or YP_002413264.1

22. 5-Methylthio-D-ribose transport via proton diffusion (extracellular to periplasm)
   5-Methylthio-D-ribose [extracellular space] <=> 5-Methylthio-D-ribose [periplasm]
   Genes: YP_002411076.1 or YP_002411367.1 or YP_002411876.1 or YP_002412385.1 or YP_002412976.2 or YP_002413264.1

23. 4-aminobutyrate transport via diffusion (extracellular to periplasm)
   4-Aminobutanoate [extracellular space] <=> 4-Aminobutanoate [periplasm]
   Genes: YP_002411076.1 or YP_002411367.1 or YP_002411876.1 or YP_002412385.1 or YP_002412976.2 or YP_002413264.1

24. Acetoacetate transport via diffusion (extracellular to periplasm)
   Acetoacetate [extracellular space] <=> Acetoacetate [periplasm]
   Genes: YP_002411076.1 or YP_002411367.1 or YP_002411876.1 or YP_002412385.1 or YP_002412976.2 or YP_002413264.1

25. Acetaldehyde transport via diffusion (extracellular to periplasm)
   Acetaldehyde [extracellular space] <=> Acetaldehyde [periplasm]
   Genes: YP_002411076.1 or YP_002411367.1 or YP_002411876.1 or YP_002412385.1 or YP_002412976.2 or YP_002413264.1

26. N-acetyl-D-galactosamine 1-phosphate transport via diffusion (extracellular to periplasm)
   N-Acetyl-D-galactosamine 1-phosphate [extracellular space] <=> N-Acetyl-D-galactosamine 1-phosphate [periplasm]
   Genes: YP_002411076.1 or YP_002411367.1 or YP_002411876.1 or YP_002412385.1 or YP_002412976.2 or YP_002413264.1

27. N-acetyl-D-galactosamine transport via diffusion (extracellular to periplasm)
   N-Acetyl-D-galactosamine [extracellular space] <=> N-Acetyl-D-galactosamine [periplasm]
   Genes: YP_002411076.1 or YP_002411367.1 or YP_002411876.1 or YP_002412385.1 or YP_002412976.2 or YP_002413264.1

28. N-acetyl-D-glucosamine 1-phosphate transport via diffusion (extracellular to periplasm)
   N-Acetyl-D-glucosamine 1-phosphate [extracellular space] <=> N-Acetyl-D-glucosamine 1-phosphate [periplasm]
   Genes: YP_002411076.1 or YP_002411367.1 or YP_002411876.1 or YP_002412385.1 or YP_002412976.2 or YP_002413264.1

29. N-Acetyl-D-glucosamine transport via diffusion (extracellular to periplasm)
   N-Acetyl-D-glucosamine [extracellular space] <=> N-Acetyl-D-glucosamine [periplasm]
   Genes: YP_002411076.1 or YP_002411367.1 or YP_002411876.1 or YP_002412385.1 or YP_002412976.2 or YP_002413264.1

30. N-acetyl-D-mannosamine transport via diffusion (extracellular to periplasm)
   N-Acetyl-D-mannosamine [extracellular space] <=> N-Acetyl-D-mannosamine [periplasm]
   Genes: YP_002411076.1 or YP_002411367.1 or YP_002411876.1 or YP_002412385.1 or YP_002412976.2 or YP_002413264.1

31. N-acetylmuramate transport via diffusion (extracellular to periplasm)
   N-Acetylmuramate [extracellular space] => N-Acetylmuramate [periplasm]
   Genes: YP_002411076.1 or YP_002411367.1 or YP_002411876.1 or YP_002412385.1 or YP_002412976.2 or YP_002413264.1

32. Cisaconitat transport via diffusion extracellular to periplasm
   Cis-Aconitate [extracellular space] <=> Cis-Aconitate [periplasm]
   Genes: YP_002411076.1 or YP_002411195.1 or YP_002411367.1 or YP_002412198.1 or YP_002412385.1 or YP_002412976.2 or YP_002413264.1

33. O-Acetyl-L-serine transport via diffusion (extracellular to periplasm)
   O-Acetyl-L-serine [extracellular space] <=> O-Acetyl-L-serine [periplasm]
   Genes: YP_002411076.1 or YP_002411367.1 or YP_002411876.1 or YP_002412385.1 or YP_002412976.2 or YP_002413264.1

34. Acetate transport via diffusion (extracellular to periplasm)
   Acetate [extracellular space] <=> Acetate [periplasm]
   Genes: YP_002411076.1 or YP_002411367.1 or YP_002411876.1 or YP_002412385.1 or YP_002412976.2 or YP_002413264.1 or YP_002413625.1 or YP_002414706.1

35. Adenine transport via diffusion (extracellular to periplasm)
   Adenine [extracellular space] <=> Adenine [periplasm]
   Genes: YP_002411076.1 or YP_002411367.1 or YP_002411876.1 or YP_002412385.1 or YP_002412976.2 or YP_002413264.1

36. Agmatine transport via diffusion (extracellular to periplasm)
   Agmatine [extracellular space] <=> Agmatine [periplasm]
   Genes: YP_002411076.1 or YP_002411367.1 or YP_002411876.1 or YP_002412385.1 or YP_002412976.2 or YP_002413264.1

37. Alpha-ketoglutarate transport via diffusion (extracellular to periplasm)
   2-Oxoglutarate [extracellular space] <=> 2-Oxoglutarate [periplasm]
   Genes: YP_002411076.1 or YP_002411367.1 or YP_002411876.1 or YP_002412385.1 or YP_002412976.2 or YP_002413264.1

38. D-alanyl-D-alanine (DalaDala) transport via diffusion (extracellular to periplasm)
   D-Alanyl-D-alanine [extracellular space] <=> D-Alanyl-D-alanine [periplasm]
   Genes: YP_002411076.1 or YP_002411367.1 or YP_002411876.1 or YP_002412385.1 or YP_002412976.2 or YP_002413264.1

39. L-alanine transport via diffusion (extracellular to periplasm)
   L-Alanine [extracellular space] <=> L-Alanine [periplasm]
   Genes: YP_002411076.1 or YP_002411367.1 or YP_002411876.1 or YP_002412385.1 or YP_002412976.2 or YP_002413264.1

40. Allantoin transport via diffusion (extracellular to periplasm)
   Allantoin [extracellular space] <=> Allantoin [periplasm]
   Genes: YP_002411076.1 or YP_002411367.1 or YP_002411876.1 or YP_002412385.1 or YP_002412976.2 or YP_002413264.1

41. AMP transport via diffusion (extracellular to periplasm)
   AMP [extracellular space] <=> AMP [periplasm]
   Genes: YP_002411076.1 or YP_002411367.1 or YP_002411876.1 or YP_002412385.1 or YP_002412976.2 or YP_002413264.1

42. GlcNAc-anhMurNAc transport via diffusion (extracellular to periplasm)
   N-Acetyl-D-glucosamine(anhydrous)N-Acetylmuramic acid [extracellular space] <=> N-Acetyl-D-glucosamine(anhydrous)N-Acetylmuramic acid [periplasm]
   Genes: YP_002411076.1 or YP_002411367.1 or YP_002411876.1 or YP_002412385.1 or YP_002412976.2 or YP_002413264.1

43. L-arabinose transport via diffusion (extracellular to periplasm)
   L-Arabinose [extracellular space] <=> L-Arabinose [periplasm]
   Genes: YP_002411076.1 or YP_002411367.1 or YP_002411876.1 or YP_002412385.1 or YP_002412976.2 or YP_002413264.1

44. Arbutin transport via diffusion (extracellular to periplasm)
   Arbutin [extracellular space] => Arbutin [periplasm]
   Genes: YP_002411076.1 or YP_002411367.1 or YP_002411876.1 or YP_002412385.1 or YP_002412976.2 or YP_002413264.1

45. L-arginine transport via diffusion (extracellular to periplasm)
   L-Arginine [extracellular space] <=> L-Arginine [periplasm]
   Genes: YP_002411076.1 or YP_002411367.1 or YP_002411876.1 or YP_002412385.1 or YP_002412976.2 or YP_002413264.1

46. L-ascorbate transport via diffusion (extracellular to periplasm)
   L-Ascorbate [extracellular space] <=> L-Ascorbate [periplasm]
   Genes: YP_002411076.1 or YP_002411367.1 or YP_002411876.1 or YP_002412385.1 or YP_002412976.2 or YP_002413264.1

47. L-asparagine transport via diffusion (extracellular to periplasm)
   L-Asparagine [extracellular space] <=> L-Asparagine [periplasm]
   Genes: YP_002411076.1 or YP_002411367.1 or YP_002411876.1 or YP_002412385.1 or YP_002412976.2 or YP_002413264.1

48. Arsenite transport via diffusion (extracellular to periplasm)
   Arsenite [extracellular space] <=> Arsenite [periplasm]
   Genes: YP_002411076.1 or YP_002411367.1 or YP_002411876.1 or YP_002412385.1 or YP_002412976.2 or YP_002413264.1

49. L-aspartate transport via diffusion (extracellular to periplasm)
   L-Aspartate [extracellular space] <=> L-Aspartate [periplasm]
   Genes: YP_002411076.1 or YP_002411367.1 or YP_002411876.1 or YP_002412385.1 or YP_002412976.2 or YP_002413264.1

50. Beta-alanine transport via diffusion (extracellular to periplasm)
   Beta-Alanine [extracellular space] <=> Beta-Alanine [periplasm]
   Genes: YP_002411076.1 or YP_002411367.1 or YP_002411876.1 or YP_002412385.1 or YP_002412976.2 or YP_002413264.1

51. Butanesulfonate transport via diffusion (extracellular to periplasm)
   Butanesulfonate [extracellular space] <=> Butanesulfonate [periplasm]
   Genes: YP_002411076.1 or YP_002411367.1 or YP_002411876.1 or YP_002412385.1 or YP_002412976.2 or YP_002413264.1 or YP_002413625.1 or YP_002414706.1

52. Butyrate transport via diffusion (extracellular to periplasm)
   Butyrate (n-C4:0) [extracellular space] <=> Butyrate (n-C4:0) [periplasm]
   Genes: YP_002411076.1 or YP_002411367.1 or YP_002411876.1 or YP_002412385.1 or YP_002412976.2 or YP_002413264.1 or YP_002413625.1 or YP_002414706.1

53. Calcium (Ca+2) transport via diffusion (extracellular to periplasm), EC 3.6.3.8
   Calcium [extracellular space] <=> Calcium [periplasm]
   Genes: YP_002411076.1 or YP_002411367.1 or YP_002411876.1 or YP_002412385.1 or YP_002412976.2 or YP_002413264.1 or YP_002413625.1 or YP_002414706.1

54. Cadmium (Cd+2) transport via diffusion (extracellular to periplasm)
   Cadmium [extracellular space] <=> Cadmium [periplasm]
   Genes: YP_002411076.1 or YP_002411367.1 or YP_002411876.1 or YP_002412385.1 or YP_002412976.2 or YP_002413264.1 or YP_002413625.1 or YP_002414706.1

55. L-Cysteinylglycine transport via diffusion (extracellular to periplasm)
   Cys-Gly [extracellular space] <=> Cys-Gly [periplasm]
   Genes: YP_002411076.1 or YP_002411367.1 or YP_002411876.1 or YP_002412385.1 or YP_002412976.2 or YP_002413264.1

56. Choline transport via diffusion (extracellular to periplasm)
   Choline [extracellular space] <=> Choline [periplasm]
   Genes: YP_002411076.1 or YP_002411367.1 or YP_002411876.1 or YP_002412385.1 or YP_002412976.2 or YP_002413264.1

57. Chitobiose transport via diffusion (extracellular to periplasm)
   N,N'-diacetylchitobiose [extracellular space] <=> N,N'-diacetylchitobiose [periplasm]
   Genes: YP_002411076.1 or YP_002411367.1 or YP_002411876.1 or YP_002412385.1 or YP_002412976.2 or YP_002413264.1

58. Citrate transport via diffusion (extracellular to periplasm)
   Citrate [extracellular space] <=> Citrate [periplasm]
   Genes: YP_002411076.1 or YP_002411367.1 or YP_002411876.1 or YP_002412385.1 or YP_002412976.2 or YP_002413264.1

59. Cellobiose transport transport via diffusion extracellular to periplasm
   Cellobiose [extracellular space] <=> Cellobiose [periplasm]
   Genes: YP_002411076.1 or YP_002411195.1 or YP_002411367.1 or YP_002411876.1 or YP_002412198.1 or YP_002412385.1 or YP_002412643.1 or YP_002412976.2 or YP_002413264.1

60. Cellobiose transport via permease
   Cellobiose [periplasm] => Cellobiose [cytosol]

61. Chloride (Cl-1) transport via diffusion (extracellular to periplasm)
   Chloride [extracellular space] <=> Chloride [periplasm]
   Genes: YP_002411076.1 or YP_002411367.1 or YP_002411876.1 or YP_002412385.1 or YP_002412976.2 or YP_002413264.1 or YP_002413625.1 or YP_002414706.1

62. CMP transport via diffusion (extracellular to periplasm)
   CMP [extracellular space] <=> CMP [periplasm]
   Genes: YP_002411076.1 or YP_002411367.1 or YP_002411876.1 or YP_002412385.1 or YP_002412976.2 or YP_002413264.1

63. Chloramphenicol transport via diffusion (extracellular to periplasm)
   Chloramphenicol [extracellular space] <=> Chloramphenicol [periplasm]
   Genes: YP_002411076.1 or YP_002411367.1 or YP_002411876.1 or YP_002412385.1 or YP_002412976.2 or YP_002413264.1

64. CO2 transport via diffusion (extracellular to periplasm)
   CO2 [extracellular space] <=> CO2 [periplasm]
   Genes: YP_002411076.1 or YP_002411367.1 or YP_002411876.1 or YP_002412385.1 or YP_002412976.2 or YP_002413264.1 or YP_002413625.1 or YP_002414706.1

65. Cobalt (Co+2) transport via diffusion (extracellular to periplasm)
   Co2+ [extracellular space] <=> Co2+ [periplasm]
   Genes: YP_002411076.1 or YP_002411367.1 or YP_002411876.1 or YP_002412385.1 or YP_002412976.2 or YP_002413264.1 or YP_002413625.1 or YP_002414706.1

66. L-carnitine transport via diffusion (extracellular to periplasm)
   L-Carnitine [extracellular space] <=> L-Carnitine [periplasm]
   Genes: YP_002411076.1 or YP_002411367.1 or YP_002411876.1 or YP_002412385.1 or YP_002412976.2 or YP_002413264.1

67. Cytosine transport via diffusion (extracellular to periplasm)
   Cytosine [extracellular space] <=> Cytosine [periplasm]
   Genes: YP_002411076.1 or YP_002411367.1 or YP_002411876.1 or YP_002412385.1 or YP_002412976.2 or YP_002413264.1

68. Copper (Cu+2) transport via diffusion (extracellular to periplasm)
   Cu2+ [extracellular space] <=> Cu2+ [periplasm]
   Genes: YP_002411076.1 or YP_002411367.1 or YP_002411876.1 or YP_002412385.1 or YP_002412976.2 or YP_002413264.1 or YP_002413625.1 or YP_002414706.1

69. Copper (Cu+1) transport via diffusion (extracellular to periplasm)
   Cu+ [extracellular space] <=> Cu+ [periplasm]
   Genes: YP_002411076.1 or YP_002411367.1 or YP_002411876.1 or YP_002412385.1 or YP_002412976.2 or YP_002413264.1 or YP_002413625.1 or YP_002414706.1

70. Cyanide transport via diffusion (extracellular to periplasm)
   Hydrogen cyanide [extracellular space] <=> Hydrogen cyanide [periplasm]
   Genes: YP_002411076.1 or YP_002411367.1 or YP_002411876.1 or YP_002412385.1 or YP_002412976.2 or YP_002413264.1

71. Cyanate transport via diffusion (extracellular to periplasm)
   Cyanate [extracellular space] <=> Cyanate [periplasm]
   Genes: YP_002411076.1 or YP_002411367.1 or YP_002411876.1 or YP_002412385.1 or YP_002412976.2 or YP_002413264.1

72. D-cysteine transport via diffusion (extracellular to periplasm)
   D-Cysteine [extracellular space] <=> D-Cysteine [periplasm]
   Genes: YP_002411076.1 or YP_002411367.1 or YP_002411876.1 or YP_002412385.1 or YP_002412976.2 or YP_002413264.1

73. L-cysteine transport via diffusion (extracellular to periplasm)
   L-Cysteine [extracellular space] <=> L-Cysteine [periplasm]
   Genes: YP_002411076.1 or YP_002411367.1 or YP_002411876.1 or YP_002412385.1 or YP_002412976.2 or YP_002413264.1

74. Cytidine transport via diffusion (extracellular to periplasm)
   Cytidine [extracellular space] <=> Cytidine [periplasm]
   Genes: YP_002411076.1 or YP_002411367.1 or YP_002411876.1 or YP_002412385.1 or YP_002412976.2 or YP_002413264.1

75. D-Alanine transport via diffusion (extracellular to periplasm)
   D-Alanine [extracellular space] <=> D-Alanine [periplasm]
   Genes: YP_002411076.1 or YP_002411367.1 or YP_002411876.1 or YP_002412385.1 or YP_002412976.2 or YP_002413264.1

76. DAMP transport via diffusion (extracellular to periplasm)
   DAMP [extracellular space] <=> DAMP [periplasm]
   Genes: YP_002411076.1 or YP_002411367.1 or YP_002411876.1 or YP_002412385.1 or YP_002412976.2 or YP_002413264.1

77. 1,5-Diaminopentane transport via diffusion (extracellular to periplasm)
   1,5-Diaminopentane [extracellular space] <=> 1,5-Diaminopentane [periplasm]
   Genes: YP_002411076.1 or YP_002411367.1 or YP_002411876.1 or YP_002412385.1 or YP_002412976.2 or YP_002413264.1

78. D-arabinose transport via diffusion (extracellular to periplasm)
   D Arabinose [extracellular space] <=> D Arabinose [periplasm]
   Genes: YP_002411076.1 or YP_002411195.1 or YP_002411367.1 or YP_002411876.1 or YP_002412198.1 or YP_002412385.1 or YP_002412643.1 or YP_002412976.2 or YP_002413264.1

79. Decanoate transport via diffusion (extracellular to periplasm)
   Decanoate (n-C10:0) [extracellular space] <=> Decanoate (n-C10:0) [periplasm]
   Genes: YP_002411076.1 or YP_002411367.1 or YP_002411876.1 or YP_002412385.1 or YP_002412976.2 or YP_002413264.1

80. DCMP transport via diffusion (extracellular to periplasm)
   DCMP [extracellular space] <=> DCMP [periplasm]
   Genes: YP_002411076.1 or YP_002411367.1 or YP_002411876.1 or YP_002412385.1 or YP_002412976.2 or YP_002413264.1

81. 2-dehydro-3-deoxy-D-gluconate transport via diffusion (extracellular to periplasm)
   2-Dehydro-3-deoxy-D-gluconate [extracellular space] <=> 2-Dehydro-3-deoxy-D-gluconate [periplasm]
   Genes: YP_002411076.1 or YP_002411367.1 or YP_002411876.1 or YP_002412385.1 or YP_002412976.2 or YP_002413264.1

82. DGMP transport via diffusion (extracellular to periplasm)
   DGMP [extracellular space] <=> DGMP [periplasm]
   Genes: YP_002411076.1 or YP_002411367.1 or YP_002411876.1 or YP_002412385.1 or YP_002412976.2 or YP_002413264.1

83. Deoxyguanosine transport via diffusion (extracellular to periplasm)
   Deoxyguanosine [extracellular space] <=> Deoxyguanosine [periplasm]
   Genes: YP_002411076.1 or YP_002411367.1 or YP_002411876.1 or YP_002412385.1 or YP_002412976.2 or YP_002413264.1

84. Dihydroxyacetone transport via diffusion (extracellular to periplasm)
   Dihydroxyacetone [extracellular space] <=> Dihydroxyacetone [periplasm]
   Genes: YP_002411076.1 or YP_002411367.1 or YP_002411876.1 or YP_002412385.1 or YP_002412976.2 or YP_002413264.1

85. DIMP transport via diffusion (extracellular to periplasm)
   DIMP [extracellular space] <=> DIMP [periplasm]
   Genes: YP_002411076.1 or YP_002411367.1 or YP_002411876.1 or YP_002412385.1 or YP_002412976.2 or YP_002413264.1

86. Deoxyinosine transport via diffusion (extracellular to periplasm)
   Deoxyinosine [extracellular space] <=> Deoxyinosine [periplasm]
   Genes: YP_002411076.1 or YP_002411367.1 or YP_002411876.1 or YP_002412385.1 or YP_002412976.2 or YP_002413264.1

87. D-lactate transport via diffusion (extracellular to periplasm)
   D-Lactate [extracellular space] <=> D-Lactate [periplasm]
   Genes: YP_002411076.1 or YP_002411367.1 or YP_002411876.1 or YP_002412385.1 or YP_002412976.2 or YP_002413264.1

88. Dimethyl sulfoxide transport via diffusion (extracellular to periplasm)
   Dimethyl sulfoxide [extracellular space] <=> Dimethyl sulfoxide [periplasm]
   Genes: YP_002411076.1 or YP_002411367.1 or YP_002411876.1 or YP_002412385.1 or YP_002412976.2 or YP_002413264.1

89. Dimethyl sulfide transport via diffusion (extracellular to periplasm)
   Dimethyl sulfide [extracellular space] <=> Dimethyl sulfide [periplasm]
   Genes: YP_002411076.1 or YP_002411367.1 or YP_002411876.1 or YP_002412385.1 or YP_002412976.2 or YP_002413264.1

90. Dopamine transport via diffusion (extracellular to periplasm)
   Dopamine [extracellular space] <=> Dopamine [periplasm]
   Genes: YP_002411076.1 or YP_002411367.1 or YP_002411876.1 or YP_002412385.1 or YP_002412976.2 or YP_002413264.1

91. Doxorubicin transport via diffusion (extracellular to periplasm)
   Doxorubicin [extracellular space] <=> Doxorubicin [periplasm]
   Genes: YP_002411076.1 or YP_002411367.1 or YP_002411876.1 or YP_002412385.1 or YP_002412976.2 or YP_002413264.1

92. Deoxyribose transport via diffusion extracellular to periplasm
   Deoxyribose [extracellular space] <=> Deoxyribose [periplasm]
   Genes: YP_002411076.1 or YP_002411195.1 or YP_002411367.1 or YP_002412198.1 or YP_002412385.1 or YP_002412976.2 or YP_002413264.1

93. D-serine transport via diffusion (extracellular to periplasm)
   D-Serine [extracellular space] <=> D-Serine [periplasm]
   Genes: YP_002411076.1 or YP_002411367.1 or YP_002411876.1 or YP_002412385.1 or YP_002412976.2 or YP_002413264.1

94. DTMP transport via diffusion (extracellular to periplasm)
   DTMP [extracellular space] <=> DTMP [periplasm]
   Genes: YP_002411076.1 or YP_002411367.1 or YP_002411876.1 or YP_002412385.1 or YP_002412976.2 or YP_002413264.1

95. DUMP transport via diffusion (extracellular to periplasm)
   DUMP [extracellular space] <=> DUMP [periplasm]
   Genes: YP_002411076.1 or YP_002411367.1 or YP_002411876.1 or YP_002412385.1 or YP_002412976.2 or YP_002413264.1

96. Ethanolamine transport via diffusion (extracellular)
   Ethanolamine [extracellular space] <=> Ethanolamine [periplasm]
   Genes: YP_002411076.1 or YP_002411367.1 or YP_002411876.1 or YP_002412385.1 or YP_002412976.2 or YP_002413264.1

97. Ethanesulfonate transport via diffusion (extracellular to periplasm)
   Ethanesulfonate [extracellular space] <=> Ethanesulfonate [periplasm]
   Genes: YP_002411076.1 or YP_002411367.1 or YP_002411876.1 or YP_002412385.1 or YP_002412976.2 or YP_002413264.1 or YP_002413625.1 or YP_002414706.1

98. Ethanol transport via diffusion (extracellular to periplasm)
   Ethanol [extracellular space] <=> Ethanol [periplasm]
   Genes: YP_002411076.1 or YP_002411367.1 or YP_002411876.1 or YP_002412385.1 or YP_002412976.2 or YP_002413264.1 or YP_002413625.1 or YP_002414706.1

99. Fructose 6-phosphate transport via diffusion (extracellular to periplasm)
   D-Fructose 6-phosphate [extracellular space] <=> D-Fructose 6-phosphate [periplasm]
   Genes: YP_002411076.1 or YP_002411367.1 or YP_002411876.1 or YP_002412385.1 or YP_002412976.2 or YP_002413264.1

100. Formaldehyde transport via diffusion (extracellular to periplasm)
   Formaldehyde [extracellular space] <=> Formaldehyde [periplasm]
   Genes: YP_002411076.1 or YP_002411367.1 or YP_002411876.1 or YP_002412385.1 or YP_002412976.2 or YP_002413264.1

101. Iron (II) transport via diffusion (extracellular to periplasm)
   Fe2+ [extracellular space] <=> Fe2+ [periplasm]
   Genes: YP_002411076.1 or YP_002411367.1 or YP_002411876.1 or YP_002412385.1 or YP_002412976.2 or YP_002413264.1 or YP_002413625.1 or YP_002414706.1

102. Iron (III) transport via diffusion (extracellular to periplasm)
   Fe3+ [extracellular space] <=> Fe3+ [periplasm]
   Genes: YP_002411076.1 or YP_002411367.1 or YP_002411876.1 or YP_002412385.1 or YP_002412976.2 or YP_002413264.1 or YP_002413625.1 or YP_002414706.1

103. Formamide transport via diffusion extracellular to periplasm
   Formamide [extracellular space] <=> Formamide [periplasm]
   Genes: YP_002411076.1 or YP_002411195.1 or YP_002411367.1 or YP_002412198.1 or YP_002412385.1 or YP_002412976.2 or YP_002413264.1

104. Formate transport via diffusion (extracellular to periplasm)
   Formate [extracellular space] <=> Formate [periplasm]
   Genes: YP_002411076.1 or YP_002411367.1 or YP_002411876.1 or YP_002412385.1 or YP_002412976.2 or YP_002413264.1 or YP_002413625.1 or YP_002414706.1

105. D-fructose transport via diffusion (extracellular to periplasm)
   D-Fructose [extracellular space] <=> D-Fructose [periplasm]
   Genes: YP_002411076.1 or YP_002411367.1 or YP_002411876.1 or YP_002412385.1 or YP_002412976.2 or YP_002413264.1

106. D-fructuronate transport via diffusion (extracellular)
   D-Fructuronate [extracellular space] <=> D-Fructuronate [periplasm]
   Genes: YP_002411076.1 or YP_002411367.1 or YP_002411876.1 or YP_002412385.1 or YP_002412976.2 or YP_002413264.1

107. L-fucose transport via diffusion (extracellular to periplasm)
   L-Fucose [extracellular space] <=> L-Fucose [periplasm]
   Genes: YP_002411076.1 or YP_002411367.1 or YP_002411876.1 or YP_002412385.1 or YP_002412976.2 or YP_002413264.1

108. Fumarate transport via diffusion (extracellular to periplasm)
   Fumarate [extracellular space] <=> Fumarate [periplasm]
   Genes: YP_002411076.1 or YP_002411367.1 or YP_002411876.1 or YP_002412385.1 or YP_002412976.2 or YP_002413264.1

109. Fusidic acid transport via diffusion (extracellular to periplasm)
   Fusidic acid [extracellular space] <=> Fusidic acid [periplasm]
   Genes: YP_002411076.1 or YP_002411367.1 or YP_002411876.1 or YP_002412385.1 or YP_002412976.2 or YP_002413264.1

110. D-glucose 1-phosphate transport via diffusion
   D-Glucose 1-phosphate [extracellular space] <=> D-Glucose 1-phosphate [periplasm]
   Genes: YP_002411076.1 or YP_002411367.1 or YP_002411876.1 or YP_002412385.1 or YP_002412976.2 or YP_002413264.1

111. Glycero-3-phosphocholine transport via diffusion (extracellular to periplasm)
   Sn-Glycero-3-phosphocholine [extracellular space] <=> Sn-Glycero-3-phosphocholine [periplasm]
   Genes: YP_002411076.1 or YP_002411367.1 or YP_002411876.1 or YP_002412385.1 or YP_002412976.2 or YP_002413264.1

112. Glycero-3-phosphoethanolamine transport via diffusion (extracellular to periplasm)
   Sn-Glycero-3-phosphoethanolamine [extracellular space] <=> Sn-Glycero-3-phosphoethanolamine [periplasm]
   Genes: YP_002411076.1 or YP_002411367.1 or YP_002411876.1 or YP_002412385.1 or YP_002412976.2 or YP_002413264.1

113. Glycerophoglycerol transport via diffusion (extracellular to periplasm)
   Glycerophosphoglycerol [extracellular space] <=> Glycerophosphoglycerol [periplasm]
   Genes: YP_002411076.1 or YP_002411367.1 or YP_002411876.1 or YP_002412385.1 or YP_002412976.2 or YP_002413264.1

114. Glycero-3-phospho-1-inositol transport via diffusion (extracellular to periplasm)
   Sn-Glycero-3-phospho-1-inositol [extracellular space] <=> Sn-Glycero-3-phospho-1-inositol [periplasm]
   Genes: YP_002411076.1 or YP_002411367.1 or YP_002411876.1 or YP_002412385.1 or YP_002412976.2 or YP_002413264.1

115. Glycerophosphserine transport via diffusion (extracellular to periplasm)
   Glycerophosphoserine [extracellular space] <=> Glycerophosphoserine [periplasm]
   Genes: YP_002411076.1 or YP_002411367.1 or YP_002411876.1 or YP_002412385.1 or YP_002412976.2 or YP_002413264.1

116. Glucose 6-phosphate transport via diffusion (extracellular to periplasm)
   D-Glucose 6-phosphate [extracellular space] <=> D-Glucose 6-phosphate [periplasm]
   Genes: YP_002411076.1 or YP_002411367.1 or YP_002411876.1 or YP_002412385.1 or YP_002412976.2 or YP_002413264.1

117. D-galactose 1-phosphate transport via diffusion (extracellular to periplasm)
   Alpha-D-Galactose 1-phosphate [extracellular space] <=> Alpha-D-Galactose 1-phosphate [periplasm]
   Genes: YP_002411076.1 or YP_002411367.1 or YP_002411876.1 or YP_002412385.1 or YP_002412976.2 or YP_002413264.1

118. Beta D-galactose transport via diffusion (extracellular to periplasm)
   Beta D-Galactose [extracellular space] <=> Beta D-Galactose [periplasm]
   Genes: YP_002411076.1 or YP_002411367.1 or YP_002411876.1 or YP_002412385.1 or YP_002412976.2 or YP_002413264.1

119. L-galactonate transport via diffusion (extracellular to periplasm)
   L-Galactonate [extracellular space] <=> L-Galactonate [periplasm]
   Genes: YP_002411076.1 or YP_002411367.1 or YP_002411876.1 or YP_002412385.1 or YP_002412976.2 or YP_002413264.1

120. D-galactonate transport via diffusion (extracellular to periplasm)
   D-Galactonate [extracellular space] <=> D-Galactonate [periplasm]
   Genes: YP_002411076.1 or YP_002411367.1 or YP_002411876.1 or YP_002412385.1 or YP_002412976.2 or YP_002413264.1

121. D-galactarte transport via diffusion (extracellular to periplasm)
   D-Galactarate [extracellular space] <=> D-Galactarate [periplasm]
   Genes: YP_002411076.1 or YP_002411367.1 or YP_002411876.1 or YP_002412385.1 or YP_002412976.2 or YP_002413264.1

122. D-galactose transport via diffusion (extracellular to periplasm)
   D-Galactose [extracellular space] <=> D-Galactose [periplasm]
   Genes: YP_002411076.1 or YP_002411367.1 or YP_002411876.1 or YP_002412385.1 or YP_002412976.2 or YP_002413264.1

123. Galactitol transport via diffusion (extracellular to periplasm)
   Galactitol [extracellular space] <=> Galactitol [periplasm]
   Genes: YP_002411076.1 or YP_002411367.1 or YP_002411876.1 or YP_002412385.1 or YP_002412976.2 or YP_002413264.1

124. D-galacturonate transport via diffusion (extracellular to periplasm)
   D-Galacturonate [extracellular space] <=> D-Galacturonate [periplasm]
   Genes: YP_002411076.1 or YP_002411367.1 or YP_002411876.1 or YP_002412385.1 or YP_002412976.2 or YP_002413264.1 or YP_002413625.1 or YP_002414706.1

125. D-glucosamine 6-phosphate transport via diffusion (extracellular to periplasm)
   D-Glucosamine 6-phosphate [extracellular space] <=> D-Glucosamine 6-phosphate [periplasm]
   Genes: YP_002411076.1 or YP_002411367.1 or YP_002411876.1 or YP_002412385.1 or YP_002412976.2 or YP_002413264.1

126. D-glucosamine transport via diffusion (extracellular to periplasm)
   D-Glucosamine [extracellular space] <=> D-Glucosamine [periplasm]
   Genes: YP_002411076.1 or YP_002411367.1 or YP_002411876.1 or YP_002412385.1 or YP_002412976.2 or YP_002413264.1

127. Gamma-butyrobetaine transport via diffusion (extracellular to periplasm)
   Gamma-butyrobetaine [extracellular space] <=> Gamma-butyrobetaine [periplasm]
   Genes: YP_002411076.1 or YP_002411367.1 or YP_002411876.1 or YP_002412385.1 or YP_002412976.2 or YP_002413264.1

128. GDP transport via diffusion (extracellular to periplasm)
   GDP [extracellular space] <=> GDP [periplasm]
   Genes: YP_002411076.1 or YP_002411367.1 or YP_002411876.1 or YP_002412385.1 or YP_002412976.2 or YP_002413264.1

129. D-gluconate transport via diffusion (extracellular to periplasm)
   D-Gluconate [extracellular space] <=> D-Gluconate [periplasm]
   Genes: YP_002411076.1 or YP_002411367.1 or YP_002411876.1 or YP_002412385.1 or YP_002412976.2 or YP_002413264.1

130. D-glucarate transport via diffusion (extracellular to periplasm)
   D-Glucarate [extracellular space] <=> D-Glucarate [periplasm]
   Genes: YP_002411076.1 or YP_002411367.1 or YP_002411876.1 or YP_002412385.1 or YP_002412976.2 or YP_002413264.1

131. Glucose transport via diffusion (extracellular to periplasm)
   D-Glucose [extracellular space] <=> D-Glucose [periplasm]
   Genes: YP_002411076.1 or YP_002411367.1 or YP_002411876.1 or YP_002412385.1 or YP_002412976.2 or YP_002413264.1 or YP_002415177.1

132. D-glucuronate 1-phosphate transport via diffusion (extracellular to periplasm)
   D-Glucuronate 1-phosphate [extracellular space] <=> D-Glucuronate 1-phosphate [periplasm]
   Genes: YP_002411076.1 or YP_002411367.1 or YP_002411876.1 or YP_002412385.1 or YP_002412976.2 or YP_002413264.1

133. D-glucuronat transport via diffusion (extracellular to periplasm)
   D-Glucuronate [extracellular space] <=> D-Glucuronate [periplasm]
   Genes: YP_002411076.1 or YP_002411367.1 or YP_002411876.1 or YP_002412385.1 or YP_002412976.2 or YP_002413264.1 or YP_002413625.1 or YP_002414706.1

134. L-glutamine transport via diffusion (extracellular to periplasm)
   L-Glutamine [extracellular space] <=> L-Glutamine [periplasm]
   Genes: YP_002411076.1 or YP_002411367.1 or YP_002411876.1 or YP_002412385.1 or YP_002412976.2 or YP_002413264.1

135. L-glutamate transport via diffusion (extracellular to periplasm)
   L-Glutamate [extracellular space] <=> L-Glutamate [periplasm]
   Genes: YP_002411076.1 or YP_002411367.1 or YP_002411876.1 or YP_002412385.1 or YP_002412976.2 or YP_002413264.1

Subsystem: Transport, Outer Membrane Porin